A KEGG organism pathway
Organism: Campylobacter fetus subsp. testudinum pet-3 (Prokaryotes > Bacteria > Campylobacterota > Campylobacter)
Derived from the reference map by orthology, which does not show that the pathway is active here.

## Reaction sequence 1
Step 1: D-Fructose 6-phosphate => D-Glucosamine 6-phosphate. L-Glutamine + D-Fructose 6-phosphate <=> L-Glutamate + D-Glucosamine 6-phosphate (R00768, EC 2.6.1.16). Catalysed by glutamine---fructose-6-phosphate transaminase (isomerizing): CR44_03005.
Step 2: D-Glucosamine 6-phosphate => alpha-D-Glucosamine 1-phosphate. alpha-D-Glucosamine 1-phosphate <=> D-Glucosamine 6-phosphate (R02060, EC 5.4.2.10). Catalysed by phosphoglucosamine mutase: glmM (CR44_08440).
Step 3: alpha-D-Glucosamine 1-phosphate => N-Acetyl-alpha-D-glucosamine 1-phosphate. Acetyl-CoA + alpha-D-Glucosamine 1-phosphate <=> CoA + N-Acetyl-alpha-D-glucosamine 1-phosphate (R05332, EC 2.3.1.157). Catalysed by bifunctional UDP-N-acetylglucosamine pyrophosphorylase / glucosamine-1-phosphate N-acetyltransferase: glmU (CR44_03775).
Step 4: N-Acetyl-alpha-D-glucosamine 1-phosphate => UDP-N-acetyl-alpha-D-glucosamine. UTP + N-Acetyl-alpha-D-glucosamine 1-phosphate <=> Diphosphate + UDP-N-acetyl-alpha-D-glucosamine (R00416, EC 2.7.7.23). Catalysed by bifunctional UDP-N-acetylglucosamine pyrophosphorylase / glucosamine-1-phosphate N-acetyltransferase: glmU.
Step 5: UDP-N-acetyl-alpha-D-glucosamine => UDP-N-acetyl-3-(1-carboxyvinyl)-D-glucosamine. Phosphoenolpyruvate + UDP-N-acetyl-alpha-D-glucosamine <=> UDP-N-acetyl-3-(1-carboxyvinyl)-D-glucosamine + Orthophosphate (R00660, EC 2.5.1.7). Catalysed by UDP-N-acetylglucosamine 1-carboxyvinyltransferase: CR44_04495.
Step 6: UDP-N-acetyl-3-(1-carboxyvinyl)-D-glucosamine => UDP-N-acetylmuramate. UDP-N-acetylmuramate + NAD+ <=> UDP-N-acetyl-3-(1-carboxyvinyl)-D-glucosamine + NADH + H+ (R03191, EC 1.3.1.98). Catalysed by UDP-N-acetylmuramate dehydrogenase: murB (CR44_01080). Alternatively: UDP-N-acetylmuramate + NADP+ <=> UDP-N-acetyl-3-(1-carboxyvinyl)-D-glucosamine + NADPH + H+ (R03192, EC 1.3.1.98). Catalysed by UDP-N-acetylmuramate dehydrogenase: murB.

## Reaction sequence 2
Step 1: Sedoheptulose 7-phosphate <=> D-glycero-beta-D-manno-Heptose 7-phosphate (R05645, EC 5.3.1.28). Catalysed by D-sedoheptulose 7-phosphate isomerase: CR44_06955.
Step 2: D-glycero-beta-D-manno-Heptose 7-phosphate => D-glycero-beta-D-manno-Heptose 1,7-bisphosphate. ATP + D-glycero-beta-D-manno-Heptose 7-phosphate <=> ADP + D-glycero-beta-D-manno-Heptose 1,7-bisphosphate (R05646, EC 2.7.1.167). Catalysed by D-beta-D-heptose 7-phosphate kinase / D-beta-D-heptose 1-phosphate adenosyltransferase: CR44_06960.
Step 3: D-glycero-beta-D-manno-Heptose 1,7-bisphosphate => D-glycero-beta-D-manno-Heptose 1-phosphate. D-glycero-beta-D-manno-Heptose 1,7-bisphosphate + H2O <=> D-glycero-beta-D-manno-Heptose 1-phosphate + Orthophosphate (R05647, EC 3.1.3.82). Catalysed by D-glycero-D-manno-heptose 1,7-bisphosphate phosphatase: CR44_06970.
Step 4: D-glycero-beta-D-manno-Heptose 1-phosphate => ADP-D-glycero-beta-D-manno-heptose. ATP + D-glycero-beta-D-manno-Heptose 1-phosphate <=> Diphosphate + ADP-D-glycero-beta-D-manno-heptose (R05644, EC 2.7.7.70). Catalysed by D-beta-D-heptose 7-phosphate kinase / D-beta-D-heptose 1-phosphate adenosyltransferase: CR44_06960.
Step 5: ADP-D-glycero-beta-D-manno-heptose <=> ADP-L-glycero-beta-D-manno-heptose (R05176, EC 5.1.3.20). Catalysed by ADP-L-glycero-D-manno-heptose 6-epimerase: CR44_06965.

## Reaction sequence 3
Step 1: D-Ribulose 5-phosphate => D-Arabinose 5-phosphate. D-Arabinose 5-phosphate <=> D-Ribulose 5-phosphate (R01530, EC 5.3.1.13). Catalysed by arabinose-5-phosphate isomerase: CR44_08880.
Step 2: D-Arabinose 5-phosphate => 3-Deoxy-D-manno-octulosonate 8-phosphate. 3-Deoxy-D-manno-octulosonate 8-phosphate + Orthophosphate <=> Phosphoenolpyruvate + D-Arabinose 5-phosphate + H2O (R03254, EC 2.5.1.55). Catalysed by 2-dehydro-3-deoxyphosphooctonate aldolase (KDO 8-P synthase): CR44_06590.
Step 3: 3-Deoxy-D-manno-octulosonate 8-phosphate => 3-Deoxy-D-manno-octulosonate. 3-Deoxy-D-manno-octulosonate 8-phosphate + H2O <=> 3-Deoxy-D-manno-octulosonate + Orthophosphate (R03350, EC 3.1.3.45). Catalysed by 3-deoxy-D-manno-octulosonate 8-phosphate phosphatase (KDO 8-P phosphatase): CR44_05930.
Step 4: 3-Deoxy-D-manno-octulosonate => CMP-3-deoxy-D-manno-octulosonate. CTP + 3-Deoxy-D-manno-octulosonate <=> Diphosphate + CMP-3-deoxy-D-manno-octulosonate (R03351, EC 2.7.7.38). Catalysed by 3-deoxy-manno-octulosonate cytidylyltransferase (CMP-KDO synthetase): CR44_05405.

## Reaction sequence 4
Step 1: UDP-N-acetyl-alpha-D-glucosamine => UDP-2-acetamido-4-dehydro-2,6-dideoxyglucose. UDP-N-acetyl-alpha-D-glucosamine <=> UDP-2-acetamido-4-dehydro-2,6-dideoxyglucose + H2O (R10266, EC 4.2.1.135). Catalysed by UDP-N-acetylglucosamine 4,6-dehydratase: CR44_06670.
Step 2: UDP-2-acetamido-4-dehydro-2,6-dideoxyglucose => UDP-2-acetamido-4-amino-2,4,6-trideoxy-alpha-D-glucose. UDP-2-acetamido-4-amino-2,4,6-trideoxy-alpha-D-glucose + 2-Oxoglutarate <=> UDP-2-acetamido-4-dehydro-2,6-dideoxyglucose + L-Glutamate (R04529, EC 2.6.1.34). Catalysed by UDP-N-acetylbacillosamine transaminase: CR44_06675.
Step 3: UDP-2-acetamido-4-amino-2,4,6-trideoxy-alpha-D-glucose => UDP-N,N'-diacetylbacillosamine. UDP-2-acetamido-4-amino-2,4,6-trideoxy-alpha-D-glucose + Acetyl-CoA <=> UDP-N,N'-diacetylbacillosamine + CoA (R10099, EC 2.3.1.203). Catalysed by UDP-N-acetylbacillosamine N-acetyltransferase: CR44_06795.

## Reaction sequence 5
Step 1: UDP-glucose => UDP-glucuronate. UDP-glucose + H2O + 2 NAD+ <=> UDP-glucuronate + 2 NADH + 2 H+ (R00286, EC 1.1.1.22). Catalysed by UDPglucose 6-dehydrogenase: CR44_06835.
Step 2: UDP-glucuronate <=> UDP-D-galacturonate (R01385, EC 5.1.3.6). Catalysed by UDP-glucuronate 4-epimerase: CR44_06875.

## Reaction sequence 6 (genes listed for only part of it)
Step 1: UDP-N-acetyl-alpha-D-glucosamine => UDP-2-acetamido-2,6-dideoxy-beta-L-arabino-hexos-4-ulose. UDP-N-acetyl-alpha-D-glucosamine <=> UDP-2-acetamido-2,6-dideoxy-beta-L-arabino-hexos-4-ulose + H2O (R09697, EC 4.2.1.115). Catalysed by UDP-N-acetylglucosamine 4,6-dehydratase: CR44_08055.
Step 2: UDP-2-acetamido-2,6-dideoxy-beta-L-arabino-hexos-4-ulose => UDP-4-amino-4,6-dideoxy-N-acetyl-beta-L-altrosamine. UDP-4-amino-4,6-dideoxy-N-acetyl-beta-L-altrosamine + 2-Oxoglutarate <=> UDP-2-acetamido-2,6-dideoxy-beta-L-arabino-hexos-4-ulose + L-Glutamate (R09825, EC 2.6.1.92). Catalysed by UDP-4-amino-4,6-dideoxy-L-N-acetyl-beta-L-altrosamine transaminase: CR44_07740.
Step 3: UDP-4-amino-4,6-dideoxy-N-acetyl-beta-L-altrosamine => UDP-2,4-bis(acetamido)-2,4,6-trideoxy-beta-L-altropyranose. UDP-4-amino-4,6-dideoxy-N-acetyl-beta-L-altrosamine + Acetyl-CoA <=> UDP-2,4-bis(acetamido)-2,4,6-trideoxy-beta-L-altropyranose + CoA (R09842, EC 2.3.1.202). Catalysed by UDP-4-amino-4,6-dideoxy-N-acetyl-beta-L-altrosamine N-acetyltransferase: CR44_08060.
Step 4: UDP-2,4-bis(acetamido)-2,4,6-trideoxy-beta-L-altropyranose => 2,4-Bis(acetamido)-2,4,6-trideoxy-beta-L-altropyranose. Reaction R09834. No gene is listed for this step.
Step 5: 2,4-Bis(acetamido)-2,4,6-trideoxy-beta-L-altropyranose => Pseudaminic acid. 2,4-Bis(acetamido)-2,4,6-trideoxy-beta-L-altropyranose + Phosphoenolpyruvate + H2O <=> Pseudaminic acid + Orthophosphate (R09841, EC 2.5.1.97). Catalysed by pseudaminic acid synthase: CR44_07675.
Step 6: Pseudaminic acid => CMP-pseudaminic acid. Pseudaminic acid + CTP <=> CMP-pseudaminic acid + Diphosphate (R09843, EC 2.7.7.81). Catalysed by pseudaminic acid cytidylyltransferase: CR44_07645.

## Reaction sequence 7 (genes listed for only part of it)
Step 1: alpha-D-Glucose => alpha-D-Glucose 6-phosphate. Reaction R01786 or R02189. No gene is listed for this step.
Step 2: alpha-D-Glucose 6-phosphate => D-Glucose 1-phosphate. D-Glucose 1-phosphate <=> alpha-D-Glucose 6-phosphate (R00959, EC 5.4.2.2). Catalysed by phosphomannomutase / phosphoglucomutase: CR44_00550.
Step 3: D-Glucose 1-phosphate => UDP-glucose. UTP + D-Glucose 1-phosphate <=> Diphosphate + UDP-glucose (R00289, EC 2.7.7.9). Catalysed by UTP--glucose-1-phosphate uridylyltransferase: CR44_00430.

## Reaction sequence 8 (genes listed for only part of it)
Step 1: Sedoheptulose 7-phosphate <=> D-glycero-alpha-D-manno-Heptose 7-phosphate (R09769, EC 5.3.1.28). Catalysed by D-sedoheptulose 7-phosphate isomerase: CR44_06955.
Step 2: D-glycero-alpha-D-manno-Heptose 7-phosphate => D-glycero-alpha-D-manno-Heptose 1,7-bisphosphate. Reaction R09770. No gene is listed for this step.
Step 3: D-glycero-alpha-D-manno-Heptose 1,7-bisphosphate => D-glycero-alpha-D-manno-Heptose 1-phosphate. D-glycero-alpha-D-manno-Heptose 1,7-bisphosphate + H2O <=> D-glycero-alpha-D-manno-Heptose 1-phosphate + Orthophosphate (R09771, EC 3.1.3.83). Catalysed by D-glycero-D-manno-heptose 1,7-bisphosphate phosphatase: CR44_06970.
Step 4: D-glycero-alpha-D-manno-Heptose 1-phosphate => GDP-D-glycero-alpha-D-manno-heptose. Reaction R09772. No gene is listed for this step.

## Reaction sequence 9 (genes listed for only part of it)
Step 1: UDP-N-acetyl-alpha-D-glucosamine => UDP-N-acetyl-2-amino-2-deoxy-D-glucuronate. UDP-N-acetyl-alpha-D-glucosamine + 2 NAD+ + H2O <=> UDP-N-acetyl-2-amino-2-deoxy-D-glucuronate + 2 NADH + 2 H+ (R00421, EC 1.1.1.136). Catalysed by UDP-N-acetyl-D-glucosamine/UDP-N-acetyl-D-galactosamine dehydrogenase: CR44_06880.
Step 2: UDP-N-acetyl-2-amino-2-deoxy-D-glucuronate <=> UDP-N-acetyl-D-galactosaminuronic acid. Reaction R08706. No gene is listed for this step.
Step 3: From the substrate of step 1: UDP-N-acetyl-alpha-D-glucosamine <=> UDP-N-acetyl-D-galactosamine. Reaction R00418. No gene is listed for this step.
Step 4: UDP-N-acetyl-D-galactosamine => UDP-N-acetyl-D-galactosaminuronic acid. UDP-N-acetyl-D-galactosamine + 2 NAD+ + H2O <=> UDP-N-acetyl-D-galactosaminuronic acid + 2 NADH + 2 H+ (R06894, EC 1.1.1.-). Catalysed by UDP-N-acetyl-D-glucosamine/UDP-N-acetyl-D-galactosamine dehydrogenase: CR44_06880.

## Reaction sequence 10 (genes listed for only part of it)
Step 1: D-Mannose => D-Mannose 6-phosphate. Reaction R01326. No gene is listed for this step.
Step 2: D-Mannose 6-phosphate <=> D-Mannose 1-phosphate (R01818, EC 5.4.2.8). Catalysed by phosphomannomutase / phosphoglucomutase: CR44_00550.
Step 3: D-Mannose 1-phosphate => GDP-mannose. GTP + D-Mannose 1-phosphate <=> Diphosphate + GDP-mannose (R00885, EC 2.7.7.13). Catalysed by mannose-1-phosphate guanylyltransferase: CR44_00555.

## Further reactions
  UDP-glucose <=> UDP-alpha-D-galactose (R00291, EC 5.1.3.2). Catalysed by UDP-glucose 4-epimerase: CR44_06855.
  alpha-D-Glucose 6-phosphate <=> D-Fructose 6-phosphate (R13199, EC 5.3.1.9). Catalysed by glucose-6-phosphate isomerase: CR44_00435.

The pathway described above: Biosynthesis of nucleotide sugars - Campylobacter fetus subsp. testudinum pet-3
KEGG pathway cfp01250
Class: Pathway map

## Modules complete in this genome
  CMP-KDO biosynthesis, ribulose-5P => CMP-KDO (M00063)
  ADP-LDmanHep biosynthesis, sedoheptulose-7P => ADP-LDmanHep (M00064)
  UDP-GlcNAc biosynthesis, prokaryotes, Fru-6P => UDP-GlcNAc (M00909)
  UDP-MurNAc biosynthesis, Fru-6P => UDP-MurNAc (M00995)
  UDP-GlcA/GalA biosynthesis, UDP-Glc => UDP-GlcA => UDP-GalA (M00999)
  UDP-BacNAc4NAc biosynthesis, UDP-GlcNAc => UDP-BacNAc4NAc (M01010)
